AGORA2 Escherichia coli KTE11, a genome-scale metabolic model of Escherichia coli KTE11: subsystems with one or two reactions

Carbon fixation pathways in prokaryotes
- 3-hydroxypropanoyl-CoA(4-) ⇌ H2O + acryloyl-CoA(4-) in the cytosol. 3-Hydroxypropionyl-CoA hydro-lyase, encoded by WCO_RS10630 or WCO_RS04685.

Aminobenzoate degradation
- 4-nitrophenyl phosphate(2-) + H2O → H+ + phosphate + 4-Hydroxynitrobenzene, p-Nitrophenol in the cytosol. 4-Nitrophenyl phosphate phosphohydrolase (EC 3.1.3.1, 3.1.3.2, 3.1.3.41), encoded by WCO_RS19685.
- Benzamide + H2O → benzoate + Ammonium in the cytosol. Acylamide aminohydrolase (EC 3.5.1.4), encoded by WCO_RS20360.

Beta-alanine metabolism
- 4-Aminobutanal + H2O + NAD+ → 4-Aminobutanoate + 2 H+ + NADH in the cytosol. Aminobutyraldehyde Dehydrogenase (EC 1.2.1.-, 1.2.1.19, 1.2.1.3), encoded by WCO_RS14230.
- L-aspartate + H+ → beta-alanine + CO2 in the cytosol. Aspartate 1-Decarboxylase (EC 4.1.1.11, 4.1.1.15), encoded by 1169331.3.4181.peg.

Transport, extracellular
- Benzamide [extracellular space] ⇌ Benzamide [periplasm]. Benzamide diffusion extracellular to periplasm, no gene assigned.

Biosynthesis of siderophore group nonribosomal peptides
- H2O + Isochorismate → 2,3-Dihydro-2,3-dihydroxybenzoate + Pyruvate in the cytosol. isochorismatase (EC 3.3.2.1), encoded by WCO_RS18795 or WCO_RS04610.
- 2,3-Dihydro-2,3-dihydroxybenzoate + NAD+ ⇌ 2,3-Dihydroxybenzoate + H+ + NADH in the cytosol. 2,3-dihydro-2,3-dihydroxybenzoate dehydrogenase (EC 1.3.1.28), encoded by WCO_RS18790.

Nucleotide sugar metabolism
- dTTP + D-Glucose 1-phosphate + H+ → dTDP-glucose(2-) + Diphosphate in the cytosol. Glucose-1-Phosphate Thymidylyltransferase (EC 2.7.7.24), encoded by WCO_RS19770.
- dTDP-glucose(2-) → dTDP-4-dehydro-6-deoxy-alpha-D-glucose(2-) + H2O in the cytosol. DTDPglucose 4, 6-Dehydratase (EC 4.2.1.46), no gene assigned.

Heparan sulfate degradation
- H2O + Lactulose → D-Fructose + D-Galactose in the cytosol. B-galactosidase (Lactulose), encoded by 1169331.3.151_12.peg.

tRNA Charging
- L-Glutamyl-tRNA(Glu) + H+ + NADPH → L-Glutamate 1-semialdehyde + NADP+ + tRNA (Glu) in the cytosol. glutamyl-tRNA reductase (EC 1.2.1.70), encoded by WCO_RS13160.
- ATP + L-glutamate + tRNA (Glu) → AMP + L-Glutamyl-tRNA(Glu) + Diphosphate in the cytosol. Glutamyl-tRNA synthetase (EC 6.1.1.17), encoded by WCO_RS10445.

Miscellaneous
- CO2 + H2O ⇌ H+ + Bicarbonate in the cytosol. Carboxylic Acid Dissociation (EC 4.2.1.1), encoded by WCO_RS00420.

Squalene and cholesterol synthesis
- Isopentenyl diphosphate ⇌ Dimethylallyl diphosphate in the cytosol. Isopentenyl-Diphosphate D-Isomerase (EC 5.3.3.2), encoded by WCO_RS08400.

Oxidative phosphorylation
- H2O + Diphosphate → H+ + 2 phosphate in the cytosol. Inorganic Diphosphatase (EC 3.6.1.1), encoded by WCO_RS01620.

Selenoamino acid metabolism
- ATP + H2O + Selenide → AMP + phosphate + Selenophosphate in the cytosol. Selenophosphate Synthase (EC 2.7.9.3), encoded by WCO_RS15435.

Naphthalene degradation
- Naphthyl-2-methyl-succinic acid + Succinyl-CoA ⇌ Naphthyl-2-methyl-succinyl-CoA + Succinate in the cytosol. Acetyl-CoA:acetoacetyl-CoA transferase, alpha subunit (EC 2.8.3.8) (EC 2.8.3.-), encoded by (WCO_RS11205 or WCO_RS15150 or WCO_RS02455) and (WCO_RS11200 or WCO_RS15150 or WCO_RS02455).